Glycerolipid metabolism in Mycoplasma synoviae (strain 53)
Subsystem of Path2Models BMID000000140731, a genome-scale metabolic model of Mycoplasma synoviae (strain 53). It holds 6 reactions and 7 genes.
The model assigns no subsystems; reactions are grouped by the KEGG pathway of their KEGG reaction, so a group may be only a fragment of its pathway. Arrows are two-way because the pipeline did not curate directions.

- H2O + a triacylglycerol <=> H(+) + 1,2-diacyl-sn-glycerol + fatty acid anion in the intracellular. triacylglycerol acylhydrolase (EC 3.1.1.3, 3.1.1.34, 3.1.1.79), encoded by MS53_0382 or MetaCyc_GH37_386_MONOMER.
- H2O + 1,2-diacyl-sn-glycerol <=> H(+) + a monoacylglycerol + fatty acid anion in the intracellular. 1,2-diacyl-sn-glycerol acylhydrolase (EC 3.1.1.-, 3.1.1.3, 3.1.1.79), encoded by MS53_0382.
- H2O + a monoacylglycerol <=> H(+) + fatty acid anion + alditol in the intracellular. 1-acylglycerol acylhydrolase (EC 3.1.1.23, 3.1.1.79), no gene assigned.
- CoA + a triacylglycerol <=> acyl-CoA + 1,2-diacyl-sn-glycerol in the intracellular. acyl-CoA:1,2-diacyl-sn-glycerol O-acyltransferase (EC 2.3.1.20), encoded by MS53_0382.
- a 1,2-diacylglycerol-3-phosphate + CoA <=> 1-acyl-sn-glycerol 3-phosphate + acyl-CoA in the intracellular. acyl-CoA:1-acyl-sn-glycerol-3-phosphate 2-O-acyltransferase (EC 2.3.1.51), encoded by MS53_0097 or MetaCyc_GH37_106_MONOMER.
- CoA + 1-acyl-sn-glycerol 3-phosphate <=> acyl-CoA + sn-glycerol 3-phosphate(2-) in the intracellular. acyl-CoA:sn-glycerol-3-phosphate 1-O-acyltransferase (EC 2.3.1.15), encoded by MS53_0020 or MS53_0674 or MetaCyc_GH37_702_MONOMER.

Genes: MS53_0382, MetaCyc_GH37_386_MONOMER, MS53_0097, MetaCyc_GH37_106_MONOMER, MS53_0020, MS53_0674, MetaCyc_GH37_702_MONOMER